# Cardiolipin Biosynthesis CL(18:2(9Z,12Z)/22:5(4Z,7Z,10Z,13Z,16Z)/22:5(4Z,7Z,10Z,13Z,16Z)/20:5(5Z,8Z,11Z,14Z,17Z)) (SMP0659183)

Organism: Rattus norvegicus
Category: Metabolite Pathway / Metabolic

## Summary
Cardiolipin (CL) is an important component of the inner mitochondrial membrane where it constitutes about 20% of the total lipid composition. It is essential for the optimal function of numerous enzymes that are involved in mitochondrial energy metabolism (Wikipedia). Cardiolipin biosynthesis occurs mainly in the mitochondria, but there also exists an alternative synthesis route for CDP-diacylglycerol that takes place in the endoplasmic reticulum. This second route may supplement this pathway. All membrane-localized enzymes are coloured dark green in the image. First, dihydroxyacetone phosphate (or glycerone phosphate) from glycolysis is used by the cytosolic enzyme glycerol-3-phosphate dehydrogenase [NAD(+)] to synthesize sn-glycerol 3-phosphate. Second, the mitochondrial outer membrane enzyme glycerol-3-phosphate acyltransferase esterifies an acyl-group to the sn-1 position of sn-glycerol 3-phosphate to form 1-acyl-sn-glycerol 3-phosphate (lysophosphatidic acid or LPA). Third, the enzyme 1-acyl-sn-glycerol-3-phosphate acyltransferase converts LPA into phosphatidic acid (PA or 1,2-diacyl-sn-glycerol 3-phosphate) by esterifying an acyl-group to the sn-2 position of the glycerol backbone. PA is then transferred to the inner mitochondrial membrane to continue cardiolipin synthesis. Fourth, magnesium-dependent phosphatidate cytidylyltransferase catalyzes the conversion of PA into CDP-diacylglycerol. Fifth, CDP-diacylglycerol--glycerol-3-phosphate 3-phosphatidyltransferase synthesizes phosphatidylglycerophosphate (PGP). Sixth, phosphatidylglycerophosphatase and protein-tyrosine phosphatase dephosphorylates PGP to form phosphatidylglycerol (PG). Last, cardiolipin synthase catalyzes the synthesis of cardiolipin by transferring a phosphatidyl group from a second CDP-diacylglycerol to PG. It requires a divalent metal cation cofactor.

## References
PMID 15057822, PMID 22673903, PMID 15489334, PMID 15632090